AGORA2 Mycobacterium abscessus 3A 0930 R: Tryptophan metabolism
Organism: Mycobacterium abscessus 3A 0930 R
10 reactions and 26 genes.
Reactions are grouped by the subsystem they have in other AGORA2 strains.

reaction | equation | compartment | EC | gene rule | PMID
ACACT1r: Acetyl Coenzyme A C-Acetyltransferase | 2 Acetyl-CoA ⇌ Acetoacetyl-CoA + CoA | cytoplasm | 2.3.1.9 | HJ98_RS21415 or HJ98_RS19730 or HJ98_RS21475 or HJ98_RS18405 or HJ98_RS10890 or HJ98_RS16390 or HJ98_RS21165 or HJ98_RS22630 or HJ98_RS20700 or HJ98_RS03185 or HJ98_RS24040 or HJ98_RS08310 or HJ98_RS18405 or HJ98_RS21165 or HJ98_RS15505 or HJ98_RS22630 or HJ98_RS19730 or HJ98_RS08310 or HJ98_RS06235 or HJ98_RS20700 or HJ98_RS03185 | -
ANS: anthranilate synthase | chorismate + L-glutamine → anthranilate + L-glutamate + H+ + Pyruvate | cytoplasm | 4.1.3.27 | 1001720.3.2738_1.peg or 1001720.3.5219_2.peg | -
ANPRT: anthranilate phosphoribosyltransferase | anthranilate + 5-Phospho-alpha-D-ribose 1-diphosphate → Diphosphate + N-(5-Phospho-D-ribosyl)anthranilate | cytoplasm | 2.4.2.18 | 1001720.3.2013_5.peg | -
PRAI: phosphoribosylanthranilate isomerase | N-(5-Phospho-D-ribosyl)anthranilate ⇌ 1-(2-Carboxyphenylamino)-1-deoxy-D-ribulose 5-phosphate | cytoplasm | 5.3.1.24 | 1001720.3.2758_7.peg | -
IGPS: indole-3-glycerol-phosphate synthase | 1-(2-Carboxyphenylamino)-1-deoxy-D-ribulose 5-phosphate + H+ → C-(3-Indolyl)-glycerol 3-phosphate + CO2 + H2O | cytoplasm | 4.1.1.48 | 1001720.3.2736_9.peg | -
TRPS1: tryptophan synthase (indoleglycerol phosphate) | C-(3-Indolyl)-glycerol 3-phosphate + L-serine → Glyceraldehyde 3-phosphate + H2O + L-tryptophan | cytoplasm | 4.2.1.20 | 1001720.3.2734_10.peg or 1001720.3.2735_11.peg | -
TRPS3r: (1S,2R)-1-C-(indol-3-yl)glycerol 3-phosphate | C-(3-Indolyl)-glycerol 3-phosphate ⇌ Glyceraldehyde 3-phosphate + Indole | cytoplasm | 4.2.1.20 | HJ98_RS12440 and HJ98_RS12435 | -
TRPS2: tryptophan synthase (indole) | Indole + L-serine → H2O + L-tryptophan | cytoplasm | 4.2.1.122, 4.2.1.20 | HJ98_RS12440 and HJ98_RS12435 | -
ANS2: anthranilate synthase 2 | chorismate + Ammonium → anthranilate + H2O + H+ + Pyruvate | cytoplasm | 4.1.3.27 | HJ98_RS00565 and HJ98_RS12420 | -
FKYNH: N-Formyl-L-Kynurenine Amidohydrolase | N-formyl-L-kynurenine + H2O → L-kynurenine + Formate + H+ | cytoplasm | 3.5.1.9 | HJ98_RS02935 | -

Genes: HJ98_RS21415, HJ98_RS19730, HJ98_RS21475, HJ98_RS18405, HJ98_RS10890, HJ98_RS16390, HJ98_RS21165, HJ98_RS22630, HJ98_RS20700, HJ98_RS03185, HJ98_RS24040, HJ98_RS08310, HJ98_RS15505, HJ98_RS06235, 1001720.3.2013_5.peg, 1001720.3.2738_1.peg, 1001720.3.5219_2.peg, HJ98_RS00565, HJ98_RS12420, HJ98_RS02935, 1001720.3.2736_9.peg, 1001720.3.2758_7.peg, 1001720.3.2734_10.peg, 1001720.3.2735_11.peg, HJ98_RS12440, HJ98_RS12435